GCA_900637515.1 (dienerlab/2026_strain_course): ARGDEGRAD-PWY2
Organism: an organism or community that the file does not name
5 reactions and 2 genes.

reaction | equation | compartment | EC | gene rule | PMID
rxn00114_c0: ATP:carbamate phosphotransferase | CO2 + NH3 + ATP <=> 2 H+ + ADP + Carbamoylphosphate | cytosol | 2.7.2.2 | LR134375_1_578 | -
rxn01016_c0: ATP:carbamate phosphotransferase | ATP + Carbamate <=> ADP + Carbamoylphosphate | cytosol | 2.7.2.2 | LR134375_1_578 | -
rxn01019_c0: Carbamoyl-phosphate:L-ornithine carbamoyltransferase | Carbamoylphosphate + Ornithine => Phosphate + H+ + Citrulline | cytosol | 2.1.3.3 | LR134375_1_487 | -
rxn00395_c0: L-Arginine iminohydrolase | H2O + L-Arginine => NH3 + Citrulline | cytosol | 3.5.3.6 | - | -
rxn05064_c0: carbamate hydro-lyase | 2 H+ + Carbamate <=> CO2 + NH3 | cytosol | 3.5.1.110, 4.2.1.104 | - | -

Genes: LR134375_1_578, LR134375_1_487